Pathway: Biosynthesis of secondary metabolites - Streptomyces mirabilis (part 1 of 3)
KEGG pathway smib01110
Organism: Streptomyces mirabilis (Prokaryotes > Bacteria > Actinomycetota > Streptomyces)
Genes are placed on KEGG's reference pathway by orthology. The organism may not use every step.
Only part of this genome's gene assignments is listed here.
Class: Pathway map

## Valine/isoleucine biosynthesis, pyruvate => valine / 2-oxobutanoate => isoleucine (module M00019, complete in this genome)
(1) Pyruvate <=> (S)-2-Acetolactate. (S)-2-Acetolactate + CO2 <=> 2 Pyruvate (R00226, EC 2.2.1.6). Catalysed by acetolactate synthase I/III small subunit: ilvN (SMIR_10040).
(2) (S)-2-Acetolactate <=> 3-Hydroxy-3-methyl-2-oxobutanoic acid (R05071, EC 1.1.1.86). Catalysed by ketol-acid reductoisomerase: ilvC (SMIR_10035).
(3) 3-Hydroxy-3-methyl-2-oxobutanoic acid <=> (R)-2,3-Dihydroxy-3-methylbutanoate. (R)-2,3-Dihydroxy-3-methylbutanoate + NADP+ <=> 3-Hydroxy-3-methyl-2-oxobutanoic acid + NADPH + H+ (R04440, EC 1.1.1.86). Catalysed by ketol-acid reductoisomerase: ilvC.
  Alternative to steps 2-3: (S)-2-Acetolactate => (R)-2,3-Dihydroxy-3-methylbutanoate. (R)-2,3-Dihydroxy-3-methylbutanoate + NADP+ <=> (S)-2-Acetolactate + NADPH + H+ (R04439, EC 1.1.1.86). Catalysed by ketol-acid reductoisomerase: ilvC.
(4) (R)-2,3-Dihydroxy-3-methylbutanoate <=> 3-Methyl-2-oxobutanoic acid. (R)-2,3-Dihydroxy-3-methylbutanoate <=> 3-Methyl-2-oxobutanoic acid + H2O (R04441, EC 4.2.1.9). Catalysed by dihydroxy-acid dehydratase: ilvD (SMIR_15910).
(5) 3-Methyl-2-oxobutanoic acid <=> L-Valine. L-Valine + 2-Oxoglutarate <=> 3-Methyl-2-oxobutanoic acid + L-Glutamate (R01214, EC 2.6.1.42). Catalysed by branched-chain amino acid aminotransferase: SMIR_32185.
(6) New starting compound: 2-Oxobutanoate <=> (S)-2-Aceto-2-hydroxybutanoate. Pyruvate + 2-Oxobutanoate <=> (S)-2-Aceto-2-hydroxybutanoate + CO2 (R08648, EC 2.2.1.6). Catalysed by acetolactate synthase I/III small subunit: ilvN.
(7) (S)-2-Aceto-2-hydroxybutanoate <=> (R)-3-Hydroxy-3-methyl-2-oxopentanoate (R05069, EC 1.1.1.86). Catalysed by ketol-acid reductoisomerase: ilvC.
(8) (R)-3-Hydroxy-3-methyl-2-oxopentanoate <=> (R)-2,3-Dihydroxy-3-methylpentanoate. (R)-2,3-Dihydroxy-3-methylpentanoate + NADP+ <=> (R)-3-Hydroxy-3-methyl-2-oxopentanoate + NADPH + H+ (R05068, EC 1.1.1.86). Catalysed by ketol-acid reductoisomerase: ilvC.
(9) (R)-2,3-Dihydroxy-3-methylpentanoate <=> (S)-3-Methyl-2-oxopentanoic acid. (R)-2,3-Dihydroxy-3-methylpentanoate <=> (S)-3-Methyl-2-oxopentanoic acid + H2O (R05070, EC 4.2.1.9). Catalysed by dihydroxy-acid dehydratase: ilvD.
(10) (S)-3-Methyl-2-oxopentanoic acid <=> L-Isoleucine. L-Isoleucine + 2-Oxoglutarate <=> (S)-3-Methyl-2-oxopentanoic acid + L-Glutamate (R02199, EC 2.6.1.42). Catalysed by branched-chain amino acid aminotransferase: SMIR_32185.

## Histidine biosynthesis, PRPP => histidine (module M00026, complete in this genome)
(1) 5-Phospho-alpha-D-ribose 1-diphosphate <=> 1-(5-Phospho-D-ribosyl)-ATP. 1-(5-Phospho-D-ribosyl)-ATP + Diphosphate <=> ATP + 5-Phospho-alpha-D-ribose 1-diphosphate (R01071, EC 2.4.2.17). Catalysed by ATP phosphoribosyltransferase: SMIR_32775.
(2) 1-(5-Phospho-D-ribosyl)-ATP <=> Phosphoribosyl-AMP. 1-(5-Phospho-D-ribosyl)-ATP + H2O <=> Phosphoribosyl-AMP + Diphosphate (R04035, EC 3.6.1.31). Catalysed by phosphoribosyl-ATP pyrophosphohydrolase: SMIR_32770.
(3) Phosphoribosyl-AMP <=> 5-(5-Phospho-D-ribosylaminoformimino)-1-(5-phosphoribosyl)-imidazole-4-carboxamide. Phosphoribosyl-AMP + H2O <=> 5-(5-Phospho-D-ribosylaminoformimino)-1-(5-phosphoribosyl)-imidazole-4-carboxamide (R04037, EC 3.5.4.19). Catalysed by phosphoribosyl-AMP cyclohydrolase: hisI (SMIR_28750).
(4) 5-(5-Phospho-D-ribosylaminoformimino)-1-(5-phosphoribosyl)-imidazole-4-carboxamide <=> N-(5'-Phospho-D-1'-ribulosylformimino)-5-amino-1-(5''-phospho-D-ribosyl)-4-imidazolecarboxamide (R04640, EC 5.3.1.16). Catalysed by phosphoribosyl isomerase A: priA (SMIR_28720).
(5) N-(5'-Phospho-D-1'-ribulosylformimino)-5-amino-1-(5''-phospho-D-ribosyl)-4-imidazolecarboxamide <=> D-erythro-1-(Imidazol-4-yl)glycerol 3-phosphate. N-(5'-Phospho-D-1'-ribulosylformimino)-5-amino-1-(5''-phospho-D-ribosyl)-4-imidazolecarboxamide + L-Glutamine <=> D-erythro-1-(Imidazol-4-yl)glycerol 3-phosphate + 1-(5'-Phosphoribosyl)-5-amino-4-imidazolecarboxamide + L-Glutamate (R04558, EC 4.3.2.10). Catalysed by imidazole glycerol-phosphate synthase subunit HisF: hisF (SMIR_28730); imidazole glycerol-phosphate synthase subunit HisH: hisH (SMIR_28715).
(6) D-erythro-1-(Imidazol-4-yl)glycerol 3-phosphate <=> 3-(Imidazol-4-yl)-2-oxopropyl phosphate. D-erythro-1-(Imidazol-4-yl)glycerol 3-phosphate <=> 3-(Imidazol-4-yl)-2-oxopropyl phosphate + H2O (R03457, EC 4.2.1.19). Catalysed by imidazoleglycerol-phosphate dehydratase: hisB (SMIR_28705).
(7) 3-(Imidazol-4-yl)-2-oxopropyl phosphate <=> L-Histidinol phosphate. Reaction R03243.
(8) L-Histidinol phosphate <=> L-Histidinol. L-Histidinol phosphate + H2O <=> L-Histidinol + Orthophosphate (R03013, EC 3.1.3.15). Catalysed by histidinol-phosphatase: hisN (SMIR_11700).
(9) L-Histidinol <=> L-Histidinal. L-Histidinol + NAD+ <=> L-Histidinal + NADH + H+ (R03012, EC 1.1.1.23). Catalysed by histidinol dehydrogenase: hisD (SMIR_28695).
(10) L-Histidinal <=> L-Histidine. L-Histidinal + H2O + NAD+ <=> L-Histidine + NADH + H+ (R01163, EC 1.1.1.23). Catalysed by histidinol dehydrogenase: hisD.

## C5 isoprenoid biosynthesis, non-mevalonate pathway (module M00096, complete in this genome)
(1) D-Glyceraldehyde 3-phosphate + Pyruvate <=> 1-Deoxy-D-xylulose 5-phosphate. Pyruvate + D-Glyceraldehyde 3-phosphate <=> 1-Deoxy-D-xylulose 5-phosphate + CO2 (R05636, EC 2.2.1.7). Catalysed by 1-deoxy-D-xylulose-5-phosphate synthase: dxs (SMIR_00865), dxs (SMIR_07510).
(2) 1-Deoxy-D-xylulose 5-phosphate <=> 2-C-Methyl-D-erythritol 4-phosphate. 2-C-Methyl-D-erythritol 4-phosphate + NADP+ <=> 1-Deoxy-D-xylulose 5-phosphate + NADPH + H+ (R05688, EC 1.1.1.267). Catalysed by 1-deoxy-D-xylulose-5-phosphate reductoisomerase: dxr (SMIR_09010).
(3) 2-C-Methyl-D-erythritol 4-phosphate <=> 4-(Cytidine 5'-diphospho)-2-C-methyl-D-erythritol. 2-C-Methyl-D-erythritol 4-phosphate + CTP <=> 4-(Cytidine 5'-diphospho)-2-C-methyl-D-erythritol + Diphosphate (R05633, EC 2.7.7.60). Catalysed by 2-C-methyl-D-erythritol 4-phosphate cytidylyltransferase: SMIR_20390.
(4) 4-(Cytidine 5'-diphospho)-2-C-methyl-D-erythritol <=> 2-Phospho-4-(cytidine 5'-diphospho)-2-C-methyl-D-erythritol. 4-(Cytidine 5'-diphospho)-2-C-methyl-D-erythritol + ATP <=> 2-Phospho-4-(cytidine 5'-diphospho)-2-C-methyl-D-erythritol + ADP (R05634, EC 2.7.1.148). Catalysed by 4-diphosphocytidyl-2-C-methyl-D-erythritol kinase: SMIR_22160.
(5) 2-Phospho-4-(cytidine 5'-diphospho)-2-C-methyl-D-erythritol <=> 2-C-Methyl-D-erythritol 2,4-cyclodiphosphate. 2-Phospho-4-(cytidine 5'-diphospho)-2-C-methyl-D-erythritol <=> 2-C-Methyl-D-erythritol 2,4-cyclodiphosphate + CMP (R05637, EC 4.6.1.12). Catalysed by 2-C-methyl-D-erythritol 2,4-cyclodiphosphate synthase: SMIR_20395.
(6) 2-C-Methyl-D-erythritol 2,4-cyclodiphosphate <=> 1-Hydroxy-2-methyl-2-butenyl 4-diphosphate. 2-C-Methyl-D-erythritol 2,4-cyclodiphosphate + 2 Reduced ferredoxin <=> 1-Hydroxy-2-methyl-2-butenyl 4-diphosphate + H2O + 2 Oxidized ferredoxin (R08689, EC 1.17.7.1). Catalysed by (E)-4-hydroxy-3-methylbut-2-enyl-diphosphate synthase: ispG (SMIR_00870), ispG (SMIR_09000). Alternatively: 1-Hydroxy-2-methyl-2-butenyl 4-diphosphate + H2O + Oxidized flavodoxin <=> 2-C-Methyl-D-erythritol 2,4-cyclodiphosphate + Reduced flavodoxin (R10859, EC 1.17.7.3). Catalysed by (E)-4-hydroxy-3-methylbut-2-enyl-diphosphate synthase: ispG.
(7) 1-Hydroxy-2-methyl-2-butenyl 4-diphosphate <=> Isopentenyl diphosphate. 1-Hydroxy-2-methyl-2-butenyl 4-diphosphate + 2 Reduced ferredoxin + 2 H+ <=> Isopentenyl diphosphate + 2 Oxidized ferredoxin + H2O (R05884, EC 1.17.7.4). Catalysed by 4-hydroxy-3-methylbut-2-en-1-yl diphosphate reductase: SMIR_12410.
(8) Isopentenyl diphosphate <=> Dimethylallyl diphosphate (R01123, EC 5.3.3.2). Catalysed by isopentenyl-diphosphate Delta-isomerase: idi (SMIR_00960).

## Siroheme biosynthesis, glutamyl-tRNA => siroheme (module M00846, complete in this genome)
(1) L-Glutamyl-tRNA(Glu) <=> (S)-4-Amino-5-oxopentanoate. L-Glutamyl-tRNA(Glu) + NADPH + H+ <=> (S)-4-Amino-5-oxopentanoate + tRNA(Glu) + NADP+ (R04109, EC 1.2.1.70). Catalysed by glutamyl-tRNA reductase: SMIR_15775.
(2) (S)-4-Amino-5-oxopentanoate <=> 5-Aminolevulinate. 5-Aminolevulinate <=> (S)-4-Amino-5-oxopentanoate (R02272, EC 5.4.3.8). Catalysed by glutamate-1-semialdehyde 2,1-aminomutase: SMIR_07910, hemL (SMIR_15440).
(3) 5-Aminolevulinate <=> Porphobilinogen. 2 5-Aminolevulinate <=> Porphobilinogen + 2 H2O (R00036, EC 4.2.1.24). Catalysed by porphobilinogen synthase: hemB (SMIR_15760).
(4) Porphobilinogen <=> Hydroxymethylbilane. 4 Porphobilinogen + H2O <=> Hydroxymethylbilane + 4 Ammonia (R00084, EC 2.5.1.61). Catalysed by hydroxymethylbilane synthase: hemC (SMIR_15770), hemC (SMIR_24495).
(5) Hydroxymethylbilane <=> Uroporphyrinogen III. Hydroxymethylbilane <=> Uroporphyrinogen III + H2O (R03165, EC 4.2.1.75). Catalysed by uroporphyrinogen-III synthase: SMIR_23320; uroporphyrinogen III methyltransferase / synthase: SMIR_15765.
(6) Uroporphyrinogen III <=> Precorrin 2. 2 S-Adenosyl-L-methionine + Uroporphyrinogen III <=> 2 S-Adenosyl-L-homocysteine + Precorrin 2 (R03194, EC 2.1.1.107). Catalysed by uroporphyrin-III C-methyltransferase / precorrin-2 dehydrogenase / sirohydrochlorin ferrochelatase: cobA (SMIR_32120); uroporphyrinogen III methyltransferase / synthase: SMIR_15765.
(7) Precorrin 2 <=> Sirohydrochlorin. Precorrin 2 + NAD+ <=> Sirohydrochlorin + NADH + H+ (R03947, EC 1.3.1.76). Catalysed by uroporphyrin-III C-methyltransferase / precorrin-2 dehydrogenase / sirohydrochlorin ferrochelatase: cobA.
(8) Sirohydrochlorin <=> Siroheme. Siroheme + 2 H+ <=> Fe2+ + Sirohydrochlorin (R02864, EC 4.99.1.4). Catalysed by uroporphyrin-III C-methyltransferase / precorrin-2 dehydrogenase / sirohydrochlorin ferrochelatase: cobA.

## Threonine biosynthesis, aspartate => homoserine => threonine (module M00018, complete in this genome)
(1) L-Aspartate <=> 4-Phospho-L-aspartate. ATP + L-Aspartate <=> ADP + 4-Phospho-L-aspartate (R00480, EC 2.7.2.4). Catalysed by aspartate kinase: SMIR_16800.
(2) 4-Phospho-L-aspartate <=> L-Aspartate 4-semialdehyde. L-Aspartate 4-semialdehyde + Orthophosphate + NADP+ <=> 4-Phospho-L-aspartate + NADPH + H+ (R02291, EC 1.2.1.11). Catalysed by aspartate-semialdehyde dehydrogenase: SMIR_16795.
(3) L-Aspartate 4-semialdehyde <=> L-Homoserine. L-Homoserine + NAD+ <=> L-Aspartate 4-semialdehyde + NADH + H+ (R01773, EC 1.1.1.3). Catalysed by homoserine dehydrogenase: SMIR_10980. Alternatively: L-Homoserine + NADP+ <=> L-Aspartate 4-semialdehyde + NADPH + H+ (R01775, EC 1.1.1.3). Catalysed by homoserine dehydrogenase: SMIR_10980.
(4) L-Homoserine <=> O-Phospho-L-homoserine. ATP + L-Homoserine <=> ADP + O-Phospho-L-homoserine (R01771, EC 2.7.1.39). Catalysed by homoserine kinase: SMIR_10970.
(5) O-Phospho-L-homoserine <=> L-Threonine. O-Phospho-L-homoserine + H2O <=> L-Threonine + Orthophosphate (R01466, EC 4.2.3.1). Catalysed by threonine synthase: SMIR_12320.

## Pantothenate biosynthesis, valine/L-aspartate => pantothenate (module M00119, complete in this genome)
(1) L-Valine <=> 3-Methyl-2-oxobutanoic acid. Reaction R01214 (SMIR_32185), as in step 5 of module M00019.
(2) 3-Methyl-2-oxobutanoic acid <=> 2-Dehydropantoate. 5,10-Methylenetetrahydrofolate + 3-Methyl-2-oxobutanoic acid + H2O <=> Tetrahydrofolate + 2-Dehydropantoate (R01226, EC 2.1.2.11). Catalysed by 3-methyl-2-oxobutanoate hydroxymethyltransferase: panB (SMIR_27665).
(3) 2-Dehydropantoate <=> (R)-Pantoate. Reaction R02472.
(4) New starting compound: L-Aspartate <=> beta-Alanine. L-Aspartate <=> beta-Alanine + CO2 (R00489, EC 4.1.1.11, 4.1.1.15). Catalysed by aspartate 1-decarboxylase: SMIR_00070; glutamate decarboxylase: SMIR_25420.
(5) (R)-Pantoate + beta-Alanine <=> Pantothenate. ATP + (R)-Pantoate + beta-Alanine <=> AMP + Diphosphate + Pantothenate (R02473, EC 6.3.2.1). Catalysed by pantoate--beta-alanine ligase: panC (SMIR_16065).

## Ornithine-ammonia cycle (module M00978, complete in this genome)
(1) Ammonia <=> L-Glutamine. Reaction R00253.
(2) L-Glutamine <=> Carbamoyl phosphate. 2 ATP + L-Glutamine + HCO3- + H2O <=> 2 ADP + Orthophosphate + L-Glutamate + Carbamoyl phosphate (R00575, EC 6.3.5.5). Catalysed by carbamoyl-phosphate synthase large subunit: carB (SMIR_32545); carbamoyl-phosphate synthase small subunit: carA (SMIR_32540).
(3) Carbamoyl phosphate <=> L-Citrulline. Carbamoyl phosphate + L-Ornithine <=> Orthophosphate + L-Citrulline (R01398, EC 2.1.3.3). Catalysed by ornithine carbamoyltransferase: argF (SMIR_07680).
(4) L-Citrulline <=> N-(L-Arginino)succinate. ATP + L-Citrulline + L-Aspartate <=> AMP + Diphosphate + N-(L-Arginino)succinate (R01954, EC 6.3.4.5). Catalysed by argininosuccinate synthase: SMIR_32025.
(5) N-(L-Arginino)succinate <=> L-Arginine. N-(L-Arginino)succinate <=> Fumarate + L-Arginine (R01086, EC 4.3.2.1). Catalysed by argininosuccinate lyase: argH (SMIR_32030).
(6) L-Arginine <=> CO2 + Ammonia. Reaction R13308.

## Leucine biosynthesis, 2-oxoisovalerate => 2-oxoisocaproate (module M00432, complete in this genome)
(1) 3-Methyl-2-oxobutanoic acid + Acetyl-CoA <=> alpha-Isopropylmalate. alpha-Isopropylmalate + CoA <=> Acetyl-CoA + 3-Methyl-2-oxobutanoic acid + H2O (R01213, EC 2.3.3.13). Catalysed by 2-isopropylmalate synthase: cimA (SMIR_09910), leuA (SMIR_25895).
(2) alpha-Isopropylmalate <=> (2R,3S)-3-Isopropylmalate. alpha-Isopropylmalate <=> 2-Isopropylmaleate + H2O (R03968, EC 4.2.1.33). Catalysed by 3-isopropylmalate/(R)-2-methylmalate dehydratase large subunit: leuC (SMIR_09710); 3-isopropylmalate/(R)-2-methylmalate dehydratase small subunit: leuD (SMIR_09705). Then: (2R,3S)-3-Isopropylmalate <=> 2-Isopropylmaleate + H2O (R04001, EC 4.2.1.33). Catalysed by 3-isopropylmalate/(R)-2-methylmalate dehydratase large subunit: leuC; 3-isopropylmalate/(R)-2-methylmalate dehydratase small subunit: leuD.
(3) (2R,3S)-3-Isopropylmalate => 4-Methyl-2-oxopentanoate. Reaction R04426 then R01652.

## dTDP-L-Rha biosynthesis, Glc-1P => dTDP-L-Rha (module M00793, complete in this genome)
(1) D-Glucose 1-phosphate <=> dTDP-glucose. dTTP + D-Glucose 1-phosphate <=> Diphosphate + dTDP-glucose (R02328, EC 2.7.7.24). Catalysed by glucose-1-phosphate thymidylyltransferase: rfbA (SMIR_12835).
(2) dTDP-glucose <=> dTDP-4-oxo-6-deoxy-D-glucose. dTDP-glucose <=> dTDP-4-oxo-6-deoxy-D-glucose + H2O (R06513, EC 4.2.1.46). Catalysed by dTDP-glucose 4,6-dehydratase: rfbB (SMIR_12815).
(3) dTDP-4-oxo-6-deoxy-D-glucose <=> dTDP-4-dehydro-beta-L-rhamnose (R06514, EC 5.1.3.13). Catalysed by dTDP-4-dehydrorhamnose 3,5-epimerase: rfbC (SMIR_07905), SMIR_12825.
(4) dTDP-4-dehydro-beta-L-rhamnose <=> dTDP-L-rhamnose. Reaction R02777.

## Heme biosynthesis, plants and bacteria, glutamate => heme (module M00121, partly present)
(1) L-Glutamate <=> L-Glutamyl-tRNA(Glu). tRNA(Glu) + L-Glutamate + ATP <=> L-Glutamyl-tRNA(Glu) + Diphosphate + AMP (R05578, EC 6.1.1.17). Catalysed by glutamyl-tRNA synthetase: SMIR_09760.
(2) L-Glutamyl-tRNA(Glu) <=> (S)-4-Amino-5-oxopentanoate. Reaction R04109 (SMIR_15775), as in step 1 of module M00846.
(3) (S)-4-Amino-5-oxopentanoate <=> 5-Aminolevulinate. Reaction R02272 (SMIR_07910, hemL), as in step 2 of module M00846.
(4) 5-Aminolevulinate <=> Porphobilinogen. Reaction R00036 (hemB), as in step 3 of module M00846.
(5) Porphobilinogen <=> Hydroxymethylbilane. Reaction R00084 (hemC), as in step 4 of module M00846.
(6) Hydroxymethylbilane <=> Uroporphyrinogen III. Reaction R03165 (SMIR_23320, SMIR_15765), as in step 5 of module M00846.
(7) Uroporphyrinogen III <=> Coproporphyrinogen III. Uroporphyrinogen III <=> Coproporphyrinogen III + 4 CO2 (R03197, EC 4.1.1.37). Catalysed by uroporphyrinogen decarboxylase: hemE (SMIR_07450).
(8) Coproporphyrinogen III <=> Protoporphyrinogen IX. Reaction R03220 or R06895.
(9) Protoporphyrinogen IX <=> Protoporphyrin. Protoporphyrinogen IX + 3 Oxygen <=> Protoporphyrin + 3 Hydrogen peroxide (R03222, EC 1.3.3.4). Catalysed by protoporphyrinogen/coproporphyrinogen III oxidase: hemG (SMIR_07425).
(10) Protoporphyrin <=> Heme. Protoporphyrin + Fe2+ <=> Heme + 2 H+ (R00310, EC 4.98.1.1). Catalysed by protoporphyrin/coproporphyrin ferrochelatase: SMIR_08025.

## Lysine biosynthesis, DAP aminotransferase pathway, aspartate => lysine (module M00527, partly present)
(1) L-Aspartate <=> 4-Phospho-L-aspartate. Reaction R00480 (SMIR_16800), as in step 1 of module M00018.
(2) 4-Phospho-L-aspartate <=> L-Aspartate 4-semialdehyde. Reaction R02291 (SMIR_16795), as in step 2 of module M00018.
(3) L-Aspartate 4-semialdehyde <=> (2S,4S)-4-Hydroxy-2,3,4,5-tetrahydrodipicolinate. Reaction R10147.
(4) (2S,4S)-4-Hydroxy-2,3,4,5-tetrahydrodipicolinate <=> 2,3,4,5-Tetrahydrodipicolinate. 2,3,4,5-Tetrahydrodipicolinate + NAD+ + H2O <=> (2S,4S)-4-Hydroxy-2,3,4,5-tetrahydrodipicolinate + NADH + H+ (R04198, EC 1.17.1.8). Catalysed by 4-hydroxy-tetrahydrodipicolinate reductase: SMIR_08745. Alternatively: 2,3,4,5-Tetrahydrodipicolinate + NADP+ + H2O <=> (2S,4S)-4-Hydroxy-2,3,4,5-tetrahydrodipicolinate + NADPH + H+ (R04199, EC 1.17.1.8). Catalysed by 4-hydroxy-tetrahydrodipicolinate reductase: SMIR_08745.
(5) 2,3,4,5-Tetrahydrodipicolinate <=> LL-2,6-Diaminoheptanedioate. Reaction R07613.
(6) LL-2,6-Diaminoheptanedioate <=> meso-2,6-Diaminoheptanedioate (R02735, EC 5.1.1.7). Catalysed by diaminopimelate epimerase: SMIR_08435.
(7) meso-2,6-Diaminoheptanedioate <=> L-Lysine. meso-2,6-Diaminoheptanedioate <=> L-Lysine + CO2 (R00451, EC 4.1.1.20). Catalysed by diaminopimelate decarboxylase: lysA (SMIR_03965), lysA (SMIR_10985), SMIR_22650.

## Shikimate pathway, phosphoenolpyruvate + erythrose-4P => chorismate (module M00022, partly present)
(1) Phosphoenolpyruvate + D-Erythrose 4-phosphate <=> 2-Dehydro-3-deoxy-D-arabino-heptonate 7-phosphate. Phosphoenolpyruvate + D-Erythrose 4-phosphate + H2O <=> 2-Dehydro-3-deoxy-D-arabino-heptonate 7-phosphate + Orthophosphate (R01826, EC 2.5.1.54). Catalysed by 3-deoxy-7-phosphoheptulonate synthase: SMIR_28370.
(2) 2-Dehydro-3-deoxy-D-arabino-heptonate 7-phosphate <=> 3-Dehydroquinate. 2-Dehydro-3-deoxy-D-arabino-heptonate 7-phosphate <=> 3-Dehydroquinate + Orthophosphate (R03083, EC 4.2.3.4). Catalysed by 3-dehydroquinate synthase: aroB (SMIR_32490).
(3) 3-Dehydroquinate <=> 3-Dehydroshikimate. 3-Dehydroquinate <=> 3-Dehydroshikimate + H2O (R03084, EC 4.2.1.10). Catalysed by 3-dehydroquinate dehydratase II: aroQ (SMIR_29370).
(4) 3-Dehydroshikimate <=> Shikimate. Reaction R02413.
(5) Shikimate <=> Shikimate 3-phosphate. ATP + Shikimate <=> ADP + Shikimate 3-phosphate (R02412, EC 2.7.1.71). Catalysed by shikimate kinase: SMIR_32485.
(6) Shikimate 3-phosphate <=> 5-O-(1-Carboxyvinyl)-3-phosphoshikimate. Phosphoenolpyruvate + Shikimate 3-phosphate <=> Orthophosphate + 5-O-(1-Carboxyvinyl)-3-phosphoshikimate (R03460, EC 2.5.1.19). Catalysed by 3-phosphoshikimate 1-carboxyvinyltransferase: aroA (SMIR_11680), aroA (SMIR_24490).
(7) 5-O-(1-Carboxyvinyl)-3-phosphoshikimate <=> Chorismate. 5-O-(1-Carboxyvinyl)-3-phosphoshikimate <=> Chorismate + Orthophosphate (R01714, EC 4.2.3.5). Catalysed by chorismate synthase: aroC (SMIR_32480).

## Glyoxylate cycle (module M00012, partly present)
(1) Acetyl-CoA + Oxaloacetate <=> Citrate. Citrate + CoA <=> Acetyl-CoA + H2O + Oxaloacetate (R00351, EC 2.3.3.1). Catalysed by citrate synthase: SMIR_08125.
(2) Citrate <=> cis-Aconitate. Citrate <=> cis-Aconitate + H2O (R01325, EC 4.2.1.3). Catalysed by aconitate hydratase A / 2-methylisocitrate dehydratase: acnA (SMIR_07600).
(3) cis-Aconitate <=> Isocitrate. Isocitrate <=> cis-Aconitate + H2O (R01900, EC 4.2.1.3). Catalysed by aconitate hydratase A / 2-methylisocitrate dehydratase: acnA.
(4) Isocitrate <=> Glyoxylate. Reaction R00479.
(5) Acetyl-CoA + Glyoxylate <=> (S)-Malate. (S)-Malate + CoA <=> Acetyl-CoA + H2O + Glyoxylate (R00472, EC 2.3.3.9). Catalysed by malate synthase: aceB (SMIR_05455).
(6) (S)-Malate <=> Oxaloacetate. (S)-Malate + NAD+ <=> Oxaloacetate + NADH + H+ (R00342, EC 1.1.1.37). Catalysed by malate dehydrogenase: SMIR_13895.

## Trehalose biosynthesis, D-glucose-1P => trehalose (module M00565, partly present)
(1) D-Glucose 1-phosphate <=> ADP-glucose. ATP + D-Glucose 1-phosphate <=> Diphosphate + ADP-glucose (R00948, EC 2.7.7.27). Catalysed by glucose-1-phosphate adenylyltransferase: glgC (SMIR_00025).
(2) ADP-glucose <=> Amylose. Reaction R02421.
(3) Amylose <=> Starch (R02110, EC 2.4.1.18). Catalysed by 1,4-alpha-glucan branching enzyme: glgB (SMIR_10515).
(4) Starch <=> Maltodextrin. Starch + n H2O <=> (n+1) Maltodextrin (R11261, EC 3.2.1.68). Catalysed by isoamylase: glgX (SMIR_07035), glgX (SMIR_10430).
(5) Maltodextrin <=> 1-alpha-D-[(1->4)-alpha-D-Glucosyl](n-1)-alpha-D-glucopyranoside (R01824, EC 5.4.99.15). Catalysed by (1->4)-alpha-D-glucan 1-alpha-D-glucosylmutase: treY (SMIR_07040).
(6) 1-alpha-D-[(1->4)-alpha-D-Glucosyl](n-1)-alpha-D-glucopyranoside <=> alpha,alpha-Trehalose. 1-alpha-D-[(1->4)-alpha-D-Glucosyl](n-1)-alpha-D-glucopyranoside + H2O <=> alpha,alpha-Trehalose + Maltodextrin (R11256, EC 3.2.1.141). Catalysed by maltooligosyltrehalose trehalohydrolase: treZ (SMIR_07070).

## Phenylalanine biosynthesis, chorismate => phenylpyruvate => phenylalanine (module M00024, partly present)
(1) Chorismate <=> Prephenate (R01715, EC 5.4.99.5). Catalysed by chorismate mutase: SMIR_28980; chorismate mutase: aroH (SMIR_30600).
(2) Prephenate <=> Phenylpyruvate. Prephenate <=> Phenylpyruvate + H2O + CO2 (R01373, EC 4.2.1.51). Catalysed by prephenate dehydratase: pheA (SMIR_18940).
(3) Phenylpyruvate <=> L-Phenylalanine. L-Phenylalanine + 2-Oxoglutarate <=> Phenylpyruvate + L-Glutamate (R00694, EC 2.6.1.1). Catalysed by aspartate aminotransferase: SMIR_14805.

## Further reactions
  Malonyl-CoA <=> 3,5,7,9,11,13,15-Heptaoxo-hexadecanoyl-[acp]. 8 Malonyl-CoA + Acyl-carrier protein <=> 3,5,7,9,11,13,15-Heptaoxo-hexadecanoyl-[acp] + 8 CO2 + 8 CoA (R09258, EC 2.3.1.-). Catalysed by minimal PKS ketosynthase (KS/KS alpha): SMIR_18360; minimal PKS chain-length factor (CLF/KS beta): SMIR_18355; minimal PKS acyl carrier protein: SMIR_18350.
  3,5,7,9,11,13,15-Heptaoxo-hexadecanoyl-[acp] <=> 7,9,12-Octaketide intermediate 1 (R09259). Catalysed by minimal PKS ketosynthase (KS/KS alpha): SMIR_18360; minimal PKS chain-length factor (CLF/KS beta): SMIR_18355; minimal PKS acyl carrier protein: SMIR_18350.
  7,9,12-Octaketide intermediate 1 <=> 7,9,12-Octaketide intermediate 2. 7,9,12-Octaketide intermediate 1 + NADPH + H+ <=> 7,9,12-Octaketide intermediate 2 + NADP+ (R09262, EC 1.1.1.-). Catalysed by ketoreductase: fabG (SMIR_18345).
  Malonamoyl-[acyl-carrier protein] + Malonyl-CoA <=> 18-Carbamoyl-3,5,7,9,11,13,15,17-octaoxooctadecanoyl-[acp]. Malonamoyl-[acyl-carrier protein] + 8 Malonyl-CoA <=> 18-Carbamoyl-3,5,7,9,11,13,15,17-octaoxooctadecanoyl-[acp] + 8 CO2 + 8 CoA (R11516, EC 2.3.1.260). Catalysed by minimal PKS ketosynthase (KS/KS alpha): SMIR_18360; minimal PKS chain-length factor (CLF/KS beta): SMIR_18355; minimal PKS acyl carrier protein: SMIR_18350.
  18-Carbamoyl-3,5,7,9,11,13,15,17-octaoxooctadecanoyl-[acp] <=> C-9 Reduced nonaketamide. 18-Carbamoyl-3,5,7,9,11,13,15,17-octaoxooctadecanoyl-[acp] + NADPH + H+ <=> C-9 Reduced nonaketamide + NADP+ (R06642, EC 1.1.1.-). Catalysed by ketoreductase: fabG.
  Malonyl-CoA <=> 3,5,7,9,11,13,15,17,19-Nonaoxo-eicosanoyl-[acp]. 10 Malonyl-CoA + Acyl-carrier protein <=> 3,5,7,9,11,13,15,17,19-Nonaoxo-eicosanoyl-[acp] + 10 CO2 + 10 CoA (R06643, EC 2.3.1.235, 2.3.1.-). Catalysed by minimal PKS ketosynthase (KS/KS alpha): SMIR_18360; minimal PKS chain-length factor (CLF/KS beta): SMIR_18355; minimal PKS acyl carrier protein: SMIR_18350.
  7,9,12-Decaketide intermediate 1 <=> 7,9,12-Decaketide intermediate 2. 7,9,12-Decaketide intermediate 1 + NADPH + H+ <=> 7,9,12-Decaketide intermediate 2 + NADP+ (R09263, EC 1.1.1.-). Catalysed by ketoreductase: fabG.
  3-Oxo-OPC8-CoA <=> OPC6-CoA. OPC6-CoA + Acetyl-CoA <=> CoA + 3-Oxo-OPC8-CoA (R07891, EC 2.3.1.16). Catalysed by acetyl-CoA acyltransferase: SMIR_33375.
  3-Oxo-OPC6-CoA <=> OPC4-CoA. OPC4-CoA + Acetyl-CoA <=> CoA + 3-Oxo-OPC6-CoA (R07895, EC 2.3.1.16). Catalysed by acetyl-CoA acyltransferase: SMIR_33375.
  3-Oxo-OPC4-CoA <=> (+)-7-Isojasmonic acid CoA. (+)-7-Isojasmonic acid CoA + Acetyl-CoA <=> CoA + 3-Oxo-OPC4-CoA (R07899, EC 2.3.1.16). Catalysed by acetyl-CoA acyltransferase: SMIR_33375.
  Geranylgeranyl diphosphate <=> Prephytoene diphosphate. 2 Geranylgeranyl diphosphate <=> Diphosphate + Prephytoene diphosphate (R02065, EC 2.5.1.32). Catalysed by 15-cis-phytoene synthase: hpnD (SMIR_00900).
  Prephytoene diphosphate <=> 15-cis-Phytoene. Prephytoene diphosphate <=> Diphosphate + 15-cis-Phytoene (R04218, EC 2.5.1.32). Catalysed by 15-cis-phytoene synthase: hpnD.
  Acetyl-CoA <=> Acetoacetyl-CoA. 2 Acetyl-CoA <=> CoA + Acetoacetyl-CoA (R00238, EC 2.3.1.16). Catalysed by acetyl-CoA acyltransferase: SMIR_33375.
  Chorismate <=> 2-Amino-2-deoxyisochorismate. 2-Amino-2-deoxyisochorismate + L-Glutamate <=> Chorismate + L-Glutamine (R08956, EC 2.6.1.86). Catalysed by 2-amino-4-deoxychorismate synthase: SMIR_28355.
  2-Succinyl-5-enolpyruvyl-6-hydroxy-3-cyclohexene-1-carboxylate <=> (1R,6R)-6-Hydroxy-2-succinylcyclohexa-2,4-diene-1-carboxylate. 2-Succinyl-5-enolpyruvyl-6-hydroxy-3-cyclohexene-1-carboxylate <=> (1R,6R)-6-Hydroxy-2-succinylcyclohexa-2,4-diene-1-carboxylate + Pyruvate (R08166, EC 4.2.99.20). Catalysed by 2-succinyl-6-hydroxy-2,4-cyclohexadiene-1-carboxylate synthase: SMIR_09990.
  (1R,6R)-6-Hydroxy-2-succinylcyclohexa-2,4-diene-1-carboxylate <=> 2-Succinylbenzoate. 2-Succinylbenzoate + H2O <=> (1R,6R)-6-Hydroxy-2-succinylcyclohexa-2,4-diene-1-carboxylate (R04031, EC 4.2.1.113). Catalysed by o-succinylbenzoate synthase: menC (SMIR_23460).
  2-Phosphoglycolate <=> Glycolate. 2-Phosphoglycolate + H2O <=> Glycolate + Orthophosphate (R01334, EC 3.1.3.18). Catalysed by phosphoglycolate phosphatase: SMIR_20740.
  Glycolate + Oxygen <=> Glyoxylate + Hydrogen peroxide (R00475, EC 1.1.3.15). Catalysed by glycolate dehydrogenase FAD-linked subunit: SMIR_23495.
  Hydrogen peroxide <=> Oxygen. 2 Hydrogen peroxide <=> Oxygen + 2 H2O (R00009, EC 1.11.1.6). Catalysed by catalase: SMIR_05865.
  Glyoxylate + L-Glutamate <=> 2-Oxoglutarate + Glycine. Glycine + 2-Oxoglutarate <=> Glyoxylate + L-Glutamate (R00372, EC 2.6.1.-). Catalysed by 2-aminoadipate transaminase: SMIR_15740.
  Glycine <=> Ammonia. Glycine + Tetrahydrofolate + NAD+ <=> 5,10-Methylenetetrahydrofolate + Ammonia + CO2 + NADH + H+ (R01221, EC 1.4.1.27). Catalysed by glycine cleavage system P protein (glycine dehydrogenase): gcvP (SMIR_33160); dihydrolipoyl dehydrogenase: lpdA (SMIR_28060), lpdA (SMIR_37085); glycine cleavage system T protein (aminomethyltransferase): gcvT (SMIR_10325); glycine cleavage system H protein: gcvH (SMIR_10330).
  GTP <=> 2,5-Diamino-6-(5-phospho-D-ribosylamino)pyrimidin-4(3H)-one. GTP + 4 H2O <=> Formate + 2,5-Diamino-6-(5-phospho-D-ribosylamino)pyrimidin-4(3H)-one + 2 Orthophosphate (R00425, EC 3.5.4.25). Catalysed by GTP cyclohydrolase II: SMIR_05495; 3,4-dihydroxy 2-butanone 4-phosphate synthase / GTP cyclohydrolase II: SMIR_32760.
  D-Ribulose 5-phosphate <=> L-3,4-Dihydroxybutan-2-one 4-phosphate. D-Ribulose 5-phosphate <=> L-3,4-Dihydroxybutan-2-one 4-phosphate + Formate (R07281, EC 4.1.99.12). Catalysed by 3,4-dihydroxy 2-butanone 4-phosphate synthase / GTP cyclohydrolase II: SMIR_32760.
